AGORA2 Bifidobacterium breve 689b: Valine, leucine, and isoleucine metabolism
Organism: Bifidobacterium breve 689b
19 reactions and 10 genes.

1. (R)-2,3-Dihydroxy-3-methylpentanoate:NADP+ oxidoreductase (23DHMPO), EC 1.1.1.86
   (R)-2,3-Dihydroxy-3-methylpentanoate + Nicotinamide adenine dinucleotide phosphate ⇌ (R)-3-Hydroxy-3-methyl-2-oxopentanoate + proton + Nicotinamide adenine dinucleotide phosphate - reduced  (cytosol)
   Genes: B689B_RS00470 or B689B_RS00475

2. (S)-2-Aceto-2-hydroxybutanoate isomerase (2AHBUTI), EC 1.1.1.86, 5.4.99.3
   (S)-2-Aceto-2-hydroxybutanoate ⇌ (R)-3-Hydroxy-3-methyl-2-oxopentanoate  (cytosol)
   Genes: B689B_RS00475 or B689B_RS00470

3. dihydroxy-acid dehydratase (2,3-dihydroxy-3-methylbutanoate) (DHAD1), EC 4.2.1.9
   (R)-2,3-Dihydroxy-3-methylbutanoate → 3-methyl-2-oxobutanoate + Water  (cytosol)
   Genes: B689B_RS07140

4. 3-methyl-2-oxobutanoate synthase (3MOBS), EC 2.3.3.13, 4.1.3.12
   3-Carboxy-3-hydroxy-4-methylpentanoate + Coenzyme A + proton ⇌ 3-methyl-2-oxobutanoate + Acetyl-CoA + Water  (cytosol)
   Genes: B689B_RS00770

5. Valine Transaminase (VALTA), EC 2.6.1.42, 2.6.1.6
   2-Oxoglutarate + L-valine ⇌ 3-methyl-2-oxobutanoate + L-glutamate  (cytosol)
   Genes: B689B_RS04760

6. Isoleucine Transaminase (ILETA), EC 2.6.1.42
   2-Oxoglutarate + L-isoleucine ⇌ 3-methyl-2-oxopentanoate + L-glutamate  (cytosol)
   Genes: B689B_RS04760

7. 2-oxoisovalerate dehydrogenase (acylating; 3-methyl-2-oxopentanoate) (OIVD3), EC 1.2.1.25
   3-methyl-2-oxopentanoate + Coenzyme A + Nicotinamide adenine dinucleotide → 2-methylbutanoyl-CoA(4-) + Carbon dioxide + Nicotinamide adenine dinucleotide - reduced  (cytosol)

8. Leucine Transaminase (LEUTA), EC 2.6.1.42, 2.6.1.6, 2.6.1.67
   2-Oxoglutarate + L-leucine ⇌ 4-methyl-2-oxopentanoate + L-glutamate  (cytosol)
   Genes: B689B_RS04760

9. 2-oxoisovalerate dehydrogenase (acylating; 4-methyl-2-oxopentaoate) (OIVD1r), EC 1.2.1.25
   4-methyl-2-oxopentanoate + Coenzyme A + Nicotinamide adenine dinucleotide ⇌ Carbon dioxide + Isovaleryl-CoA + Nicotinamide adenine dinucleotide - reduced  (cytosol)

10. Dihydroxy-acid dehydratase (2,3-dihydroxy-3-methylpentanoate) (DHAD2), EC 4.2.1.9
   (R)-2,3-Dihydroxy-3-methylpentanoate → 3-methyl-2-oxopentanoate + Water  (cytosol)
   Genes: B689B_RS07140

11. 3-isopropylmalate dehydrogenase (EC 1.1.1.85) (IPMDr)
   3-Carboxy-2-hydroxy-4-methylpentanoate + Nicotinamide adenine dinucleotide ⇌ 3-Carboxy-4-methyl-2-oxopentanoate + proton + Nicotinamide adenine dinucleotide - reduced  (cytosol)
   Genes: B689B_RS02345

12. 3-isopropylmalate dehydratase (IPPMIa), EC 4.2.1.33
   3-Carboxy-2-hydroxy-4-methylpentanoate ⇌ 2-Isopropylmaleate + Water  (cytosol)
   Genes: B689B_RS09095 or B689B_RS09100 or (B689B_RS09095 and B689B_RS09100)

13. 2-isopropylmalate hydratase (IPPMIb), EC 4.2.1.33
   2-Isopropylmaleate + Water ⇌ 3-Carboxy-3-hydroxy-4-methylpentanoate  (cytosol)
   Genes: B689B_RS09095 or B689B_RS09100 or (B689B_RS09095 and B689B_RS09100)

14. ketol-acid reductoisomerase (2,3-dihydroxy-3-methylbutanoate) (KARA1), EC 1.1.1.86
   (R)-2,3-Dihydroxy-3-methylbutanoate + Nicotinamide adenine dinucleotide phosphate ⇌ (S)-2-Acetolactate + proton + Nicotinamide adenine dinucleotide phosphate - reduced  (cytosol)
   Genes: B689B_RS00470 or B689B_RS00475

15. 2-Acetolactate pyruvate-lyase (carboxylating) (ACLS_b), EC 2.2.1.6
   (S)-2-Acetolactate + Thiamine diphosphate ⇌ Hydroxy ethyl Thiamin diphosphate + Pyruvate  (cytosol)
   Genes: B689B_RS01930 and B689B_RS01935

16. (S)-2-Aceto-2-hydroxybutanoate pyruvate-lyase (carboxylating) (ACHBPL), EC 2.2.1.6
   2-Oxobutanoate + Hydroxy ethyl Thiamin diphosphate ⇌ (S)-2-Aceto-2-hydroxybutanoate + Thiamine diphosphate  (cytosol)
   Genes: B689B_RS01930 and B689B_RS01935

17. pyruvatethiamin diphosphate acetaldehydetransferase (ACLS_a), EC 2.2.1.6
   proton + Pyruvate + Thiamine diphosphate → Carbon dioxide + Hydroxy ethyl Thiamin diphosphate  (cytosol)
   Genes: B689B_RS01930 and B689B_RS01935

18. (S)-2-Acetolactate isomerase (ALACI), EC 5.4.99.3, 1.1.1.86
   (S)-2-Acetolactate ⇌ 2-Oxo-3-hydroxyisovalerate  (cytosol)
   Genes: B689B_RS00475 or B689B_RS00470

19. ketol-acid reductoisomerase (2,3-dihydroxy-3-methylbutanoate) (KARA3), EC 1.1.1.86
   (R)-2,3-Dihydroxy-3-methylbutanoate + Nicotinamide adenine dinucleotide phosphate ⇌ 2-Oxo-3-hydroxyisovalerate + proton + Nicotinamide adenine dinucleotide phosphate - reduced  (cytosol)
   Genes: B689B_RS00470 or B689B_RS00475

Genes: B689B_RS00470, B689B_RS00475, B689B_RS00770, B689B_RS01930, B689B_RS01935, B689B_RS07140, B689B_RS04760, B689B_RS02345, B689B_RS09095, B689B_RS09100